Metabolic pathways - Agrobacterium larrymoorei (part 5 of 9)
KEGG pathway alf01100
Organism: Agrobacterium larrymoorei (Prokaryotes > Bacteria > Alphaproteobacteria > Agrobacterium)
Genes are placed on KEGG's reference pathway by orthology. The organism may not use every step.

Leucine degradation, leucine => acetoacetate + acetyl-CoA (module M00036, partly present)
7. 3-Methylglutaconyl-CoA <=> (S)-3-Hydroxy-3-methylglutaryl-CoA. Reaction R02085. No gene is listed for this step.
8. (S)-3-Hydroxy-3-methylglutaryl-CoA <=> Acetoacetate. Reaction R01360. No gene is listed for this step.

Lysine degradation, bacteria, L-lysine => glutarate => succinate/acetyl-CoA (module M00957, partly present)
1. L-Lysine <=> 5-Aminopentanamide. Reaction R00449. No gene is listed for this step.
2. 5-Aminopentanamide <=> 5-Aminopentanoate. Reaction R02273. No gene is listed for this step.
3. 5-Aminopentanoate <=> 5-Oxopentanoate. 5-Aminopentanoate + 2-Oxoglutarate <=> 5-Oxopentanoate + L-Glutamate (R02274, EC 2.6.1.48). Catalysed by 4-aminobutyrate aminotransferase / (S)-3-amino-2-methylpropionate transaminase / 5-aminovalerate transaminase: CFBP5473_22370.
4. 5-Oxopentanoate <=> Glutarate. 5-Oxopentanoate + NAD+ + H2O <=> Glutarate + NADH + H+ (R02401, EC 1.2.1.20). Catalysed by succinate-semialdehyde dehydrogenase / glutarate-semialdehyde dehydrogenase: CFBP5473_19455, CFBP5473_24150.
5. Glutarate + 2-Oxoglutarate <=> (S)-2-Hydroxyglutarate + Succinate. Reaction R12216. No gene is listed for this step.
6. (S)-2-Hydroxyglutarate <=> 2-Oxoglutarate. Reaction R12217. No gene is listed for this step.
7. From the product of step 4: Glutarate <=> Glutaryl-CoA. Glutarate + Succinyl-CoA <=> Glutaryl-CoA + Succinate (R13035, EC 2.8.3.-). Catalysed by glutaryl-CoA transferase: CFBP5473_05365.
8. Glutaryl-CoA <=> Crotonoyl-CoA. Glutaryl-CoA + Electron-transferring flavoprotein <=> Crotonoyl-CoA + Reduced electron-transferring flavoprotein + CO2 (R02488, EC 1.3.8.6). Catalysed by glutaryl-CoA dehydrogenase: CFBP5473_19460.
9. Crotonoyl-CoA <=> (S)-3-Hydroxybutanoyl-CoA. Reaction R03026 (CFBP5473_14350, CFBP5473_13450), as in step 26 of module M00087.
10. (S)-3-Hydroxybutanoyl-CoA <=> Acetoacetyl-CoA. Reaction R01975 (CFBP5473_13450, CFBP5473_20355), as in step 27 of module M00087.
11. Acetoacetyl-CoA <=> Acetyl-CoA. Reaction R00238 (CFBP5473_01540, CFBP5473_13455, CFBP5473_19620), as in step 28 of module M00087.

De novo pyrimidine biosynthesis, glutamine (+ PRPP) => UMP (module M00051, partly present)
1. L-Glutamine <=> Carbamoyl phosphate. 2 ATP + L-Glutamine + HCO3- + H2O <=> 2 ADP + Orthophosphate + L-Glutamate + Carbamoyl phosphate (R00575, EC 6.3.5.5). Catalysed by carbamoyl-phosphate synthase large subunit: carB (CFBP5473_05095); carbamoyl-phosphate synthase small subunit: carA (CFBP5473_05125).
2. Carbamoyl phosphate <=> N-Carbamoyl-L-aspartate. Carbamoyl phosphate + L-Aspartate <=> Orthophosphate + N-Carbamoyl-L-aspartate (R01397, EC 2.1.3.2). Catalysed by aspartate carbamoyltransferase catalytic subunit: CFBP5473_09030.
3. N-Carbamoyl-L-aspartate <=> (S)-Dihydroorotate. (S)-Dihydroorotate + H2O <=> N-Carbamoyl-L-aspartate (R01993, EC 3.5.2.3). Catalysed by dihydroorotase: CFBP5473_09035, pyrC (CFBP5473_13940), CFBP5473_14965.
4. (S)-Dihydroorotate <=> Orotate. (S)-Dihydroorotate + Quinone <=> Orotate + Hydroquinone (R01868, EC 1.3.5.2). Catalysed by dihydroorotate dehydrogenase: CFBP5473_13515.
5. Orotate + 5-Phospho-alpha-D-ribose 1-diphosphate <=> Orotidine 5'-phosphate. Orotidine 5'-phosphate + Diphosphate <=> Orotate + 5-Phospho-alpha-D-ribose 1-diphosphate (R01870, EC 2.4.2.10). Catalysed by orotate phosphoribosyltransferase: CFBP5473_13935.
6. Orotidine 5'-phosphate <=> UMP. Orotidine 5'-phosphate <=> UMP + CO2 (R00965, EC 4.1.1.23). Catalysed by orotidine-5'-phosphate decarboxylase: pyrF (CFBP5473_18375).

Ubiquinone biosynthesis, prokaryotes, chorismate (+ polyprenyl-PP) => ubiquinol (module M00117, partly present)
1. Chorismate <=> 4-Hydroxybenzoate. Reaction R01302. No gene is listed for this step.
2. 4-Hydroxybenzoate + all-trans-Polyprenyl diphosphate <=> 4-Hydroxy-3-polyprenylbenzoate. all-trans-Polyprenyl diphosphate + 4-Hydroxybenzoate <=> 4-Hydroxy-3-polyprenylbenzoate + Diphosphate (R05000, EC 2.5.1.39). Catalysed by 4-hydroxybenzoate polyprenyltransferase: CFBP5473_12060.
3. 4-Hydroxy-3-polyprenylbenzoate <=> 2-Polyprenylphenol. Reaction R04985. No gene is listed for this step.
4. 2-Polyprenylphenol <=> 2-Polyprenyl-6-hydroxyphenol. Reaction R08768. No gene is listed for this step.
5. 2-Polyprenyl-6-hydroxyphenol <=> 2-Polyprenyl-6-methoxyphenol. 2-Polyprenyl-6-hydroxyphenol + S-Adenosyl-L-methionine <=> 2-Polyprenyl-6-methoxyphenol + S-Adenosyl-L-homocysteine (R08769, EC 2.1.1.222). Catalysed by 2-polyprenyl-6-hydroxyphenyl methylase / 3-demethylubiquinone-9 3-methyltransferase: ubiG (CFBP5473_17930).
6. 2-Polyprenyl-6-methoxyphenol <=> 2-Methoxy-6-all-trans-polyprenyl-1,4-benzoquinol. 2-Polyprenyl-6-methoxyphenol + Oxygen <=> 2-Methoxy-6-all-trans-polyprenyl-1,4-benzoquinol + H2O (R12658, EC 1.14.13.-). Catalysed by 2-octaprenyl-6-methoxyphenol hydroxylase: CFBP5473_01460, CFBP5473_08460.
7. 2-Methoxy-6-all-trans-polyprenyl-1,4-benzoquinol <=> 5-Methoxy-2-methyl-3-(all-trans-polyprenyl)benzene-1,4-diol. S-Adenosyl-L-methionine + 2-Methoxy-6-all-trans-polyprenyl-1,4-benzoquinol <=> S-Adenosyl-L-homocysteine + 5-Methoxy-2-methyl-3-(all-trans-polyprenyl)benzene-1,4-diol (R09737, EC 2.1.1.201). Catalysed by demethylmenaquinone methyltransferase / 2-methoxy-6-polyprenyl-1,4-benzoquinol methylase: ubiE (CFBP5473_14340).
8. 5-Methoxy-2-methyl-3-(all-trans-polyprenyl)benzene-1,4-diol <=> 3-Demethylubiquinol. Reaction R12067. No gene is listed for this step.
9. 3-Demethylubiquinol <=> Ubiquinol. S-Adenosyl-L-methionine + 3-Demethylubiquinol <=> S-Adenosyl-L-homocysteine + Ubiquinol (R12657, EC 2.1.1.64). Catalysed by 2-polyprenyl-6-hydroxyphenyl methylase / 3-demethylubiquinone-9 3-methyltransferase: ubiG.

Pyridoxal phosphate biosynthesis, erythrose-4P => pyridoxal-P (module M00124, partly present)
1. D-Erythrose 4-phosphate <=> 4-Phospho-D-erythronate. Reaction R01825. No gene is listed for this step.
2. 4-Phospho-D-erythronate <=> 2-Oxo-3-hydroxy-4-phosphobutanoate. Reaction R04210. No gene is listed for this step.
3. 2-Oxo-3-hydroxy-4-phosphobutanoate <=> O-Phospho-4-hydroxy-L-threonine. O-Phospho-4-hydroxy-L-threonine + 2-Oxoglutarate <=> 2-Oxo-3-hydroxy-4-phosphobutanoate + L-Glutamate (R05085, EC 2.6.1.52). Catalysed by phosphoserine aminotransferase: CFBP5473_03605.
4. O-Phospho-4-hydroxy-L-threonine <=> 2-Amino-3-oxo-4-phosphonooxybutyrate. O-Phospho-4-hydroxy-L-threonine + NAD+ <=> 2-Amino-3-oxo-4-phosphonooxybutyrate + NADH + H+ (R05681, EC 1.1.1.262). Catalysed by 4-hydroxythreonine-4-phosphate dehydrogenase: pdxA (CFBP5473_09845).
5. 2-Amino-3-oxo-4-phosphonooxybutyrate <=> 3-Amino-2-oxopropyl phosphate. 2-Amino-3-oxo-4-phosphonooxybutyrate <=> 3-Amino-2-oxopropyl phosphate + CO2 (R07406, EC 1.1.1.262). Catalysed by 4-hydroxythreonine-4-phosphate dehydrogenase: pdxA.
6. 3-Amino-2-oxopropyl phosphate <=> Pyridoxine phosphate. 3-Amino-2-oxopropyl phosphate + 1-Deoxy-D-xylulose 5-phosphate <=> Pyridoxine phosphate + Orthophosphate + 2 H2O (R05838, EC 2.6.99.2). Catalysed by pyridoxine 5-phosphate synthase: CFBP5473_05930.
7. Pyridoxine phosphate <=> Pyridoxal phosphate. Pyridoxine phosphate + Oxygen <=> Hydrogen peroxide + Pyridoxal phosphate (R00278, EC 1.4.3.5). Catalysed by pyridoxamine 5'-phosphate oxidase: pdxH (CFBP5473_11875).

Thiamine biosynthesis, prokaryotes, AIR (+ DXP/glycine) => TMP/TPP (module M00895, partly present)
1. Sulfur-carrier protein <=> Adenylyl-[sulfur-carrier protein]. Reaction R07459. No gene is listed for this step.
2. Adenylyl-[sulfur-carrier protein] <=> Thiocarboxy-[sulfur-carrier protein]. Reaction R07461. No gene is listed for this step.
3. New starting compound: Glycine <=> Iminoglycine. Glycine + Oxygen <=> Iminoglycine + Hydrogen peroxide (R07463, EC 1.4.3.19). Catalysed by glycine oxidase: thiO (CFBP5473_02500), CFBP5473_03780.
4. 1-Deoxy-D-xylulose 5-phosphate + Iminoglycine + Thiocarboxy-[sulfur-carrier protein] <=> 2-[(2R,5Z)-2-Carboxy-4-methylthiazol-5(2H)-ylidene]ethyl phosphate. 1-Deoxy-D-xylulose 5-phosphate + Iminoglycine + Thiocarboxy-[sulfur-carrier protein] <=> 2-[(2R,5Z)-2-Carboxy-4-methylthiazol-5(2H)-ylidene]ethyl phosphate + Sulfur-carrier protein + 2 H2O (R10247, EC 2.8.1.10). Catalysed by thiazole synthase: CFBP5473_02510.
5. 2-[(2R,5Z)-2-Carboxy-4-methylthiazol-5(2H)-ylidene]ethyl phosphate <=> 2-(2-Carboxy-4-methylthiazol-5-yl)ethyl phosphate. Reaction R09977. No gene is listed for this step.
6. New starting compound: Aminoimidazole ribotide <=> 4-Amino-2-methyl-5-(phosphooxymethyl)pyrimidine. Aminoimidazole ribotide + S-Adenosyl-L-methionine <=> 4-Amino-2-methyl-5-(phosphooxymethyl)pyrimidine + 5'-Deoxyadenosine + L-Methionine + Formate + CO (R03472, EC 4.1.99.17). Catalysed by phosphomethylpyrimidine synthase: thiC (CFBP5473_02495).
7. 4-Amino-2-methyl-5-(phosphooxymethyl)pyrimidine <=> 4-Amino-5-hydroxymethyl-2-methylpyrimidine diphosphate. Reaction R04509 (thiD), as in step 3 of module M00899.
8. 4-Amino-5-hydroxymethyl-2-methylpyrimidine diphosphate + 2-(2-Carboxy-4-methylthiazol-5-yl)ethyl phosphate <=> Thiamin monophosphate. 4-Amino-5-hydroxymethyl-2-methylpyrimidine diphosphate + 2-(2-Carboxy-4-methylthiazol-5-yl)ethyl phosphate <=> Thiamin monophosphate + Diphosphate + CO2 (R10712, EC 2.5.1.3). Catalysed by thiamine-phosphate pyrophosphorylase: CFBP5473_03300, thiE.
9. Thiamin monophosphate <=> Thiamin diphosphate. Reaction R00617. No gene is listed for this step.

GABA (gamma-Aminobutyrate) shunt (module M00027, partly present)
1. L-Glutamate <=> 4-Aminobutanoate. Reaction R00261. No gene is listed for this step.
2. 4-Aminobutanoate <=> Succinate semialdehyde. 4-Aminobutanoate + 2-Oxoglutarate <=> Succinate semialdehyde + L-Glutamate (R01648, EC 2.6.1.19). Catalysed by 4-aminobutyrate aminotransferase / (S)-3-amino-2-methylpropionate transaminase / 5-aminovalerate transaminase: CFBP5473_22370. Alternatively: 4-Aminobutanoate + Pyruvate <=> Succinate semialdehyde + L-Alanine (R10178, EC 2.6.1.96). Catalysed by 4-aminobutyrate---pyruvate transaminase: CFBP5473_22735.
3. Succinate semialdehyde <=> Succinate. Succinate semialdehyde + NAD+ + H2O <=> Succinate + NADH + H+ (R00713, EC 1.2.1.16). Catalysed by succinate-semialdehyde dehydrogenase / glutarate-semialdehyde dehydrogenase: CFBP5473_19455, CFBP5473_24150. Alternatively: Succinate semialdehyde + NADP+ + H2O <=> Succinate + NADPH + H+ (R00714, EC 1.2.1.16, 1.2.1.79). Catalysed by succinate-semialdehyde dehydrogenase / glutarate-semialdehyde dehydrogenase: CFBP5473_19455, CFBP5473_24150.

Glucuronate degradation, glucuronate => pyruvate + glyceraldehyde-3P (module M00061, partly present)
1. D-Glucuronate <=> D-Fructuronate. Reaction R01482. No gene is listed for this step.
2. D-Fructuronate <=> D-Mannonate. D-Mannonate + NAD+ <=> D-Fructuronate + NADH + H+ (R02454, EC 1.1.1.57). Catalysed by fructuronate reductase: CFBP5473_19015.
3. D-Mannonate <=> 2-Dehydro-3-deoxy-D-gluconate. D-Mannonate <=> 2-Dehydro-3-deoxy-D-gluconate + H2O (R05606, EC 4.2.1.8). Catalysed by mannonate dehydratase: CFBP5473_16240, uxuA (CFBP5473_19020), CFBP5473_24635.
4. 2-Dehydro-3-deoxy-D-gluconate <=> 2-Dehydro-3-deoxy-6-phospho-D-gluconate. ATP + 2-Dehydro-3-deoxy-D-gluconate <=> ADP + 2-Dehydro-3-deoxy-6-phospho-D-gluconate (R01541, EC 2.7.1.45). Catalysed by 2-dehydro-3-deoxygluconokinase: CFBP5473_03970.
5. 2-Dehydro-3-deoxy-6-phospho-D-gluconate <=> Pyruvate + D-Glyceraldehyde 3-phosphate. Reaction R05605 (CFBP5473_02815), as in step 4 of module M00008.

Purine degradation, xanthine => urea (module M00546, partly present)
1. Xanthine <=> Urate. Reaction R02103 (CFBP5473_14875, CFBP5473_17100, CFBP5473_14880, CFBP5473_17105, xdhA, xdhB, CFBP5473_14885, paoA), as in step 7 of module M00958.
2. Urate <=> 5-Hydroxyisourate. Urate + NADH + H+ + Oxygen <=> 5-Hydroxyisourate + NAD+ + H2O (R09514, EC 1.14.13.113). Catalysed by FAD-dependent urate hydroxylase: CFBP5473_15145, CFBP5473_17280.
3. 5-Hydroxyisourate <=> 5-Hydroxy-2-oxo-4-ureido-2,5-dihydro-1H-imidazole-5-carboxylate. 5-Hydroxyisourate + H2O <=> 5-Hydroxy-2-oxo-4-ureido-2,5-dihydro-1H-imidazole-5-carboxylate (R06601, EC 3.5.2.17). Catalysed by 5-hydroxyisourate hydrolase: uraH (CFBP5473_03815).
4. 5-Hydroxy-2-oxo-4-ureido-2,5-dihydro-1H-imidazole-5-carboxylate <=> (S)-Allantoin. Reaction R06604. No gene is listed for this step.
5. (S)-Allantoin <=> Allantoate. (S)-Allantoin + H2O <=> Allantoate (R02425, EC 3.5.2.5). Catalysed by allantoinase: CFBP5473_15040; allantoinase: puuE (CFBP5473_03790).
6. Allantoate <=> Urea. Reaction R02422. No gene is listed for this step.

Pyrimidine degradation, uracil => 3-hydroxypropanoate (module M00939, partly present)
1. Uracil <=> (Z)-3-Ureidoacrylate peracid. Uracil + Reduced FMN + Oxygen <=> (Z)-3-Ureidoacrylate peracid + FMN (R09936, EC 1.14.99.46). Catalysed by pyrimidine oxygenase: rutA (CFBP5473_19085); flavin reductase: CFBP5473_19065.
2. (Z)-3-Ureidoacrylate peracid <=> (Z)-3-Peroxyaminoacrylate. (Z)-3-Ureidoacrylate peracid + H2O <=> (Z)-3-Peroxyaminoacrylate + Carbamate (R09947, EC 3.5.1.110). Catalysed by ureidoacrylate peracid hydrolase: rutB (CFBP5473_19080).
3. (Z)-3-Peroxyaminoacrylate <=> Aminoacrylate (R09982). Catalysed by aminoacrylate peracid reductase: rutC (CFBP5473_19075).
4. Aminoacrylate <=> 3-Oxopropanoate. Aminoacrylate + H2O <=> 3-Oxopropanoate + Ammonia (R09983, EC 3.5.1.-). Catalysed by aminoacrylate hydrolase: rutD (CFBP5473_19070).
5. 3-Oxopropanoate <=> 3-Hydroxypropanoate. Reaction R09289. No gene is listed for this step.

Phenylalanine biosynthesis, chorismate => phenylpyruvate => phenylalanine (module M00024, partly present)
1. Chorismate <=> Prephenate (R01715, EC 5.4.99.5). Catalysed by chorismate mutase: CFBP5473_01820.
2. Prephenate <=> Phenylpyruvate. Prephenate <=> Phenylpyruvate + H2O + CO2 (R01373, EC 4.2.1.51). Catalysed by prephenate dehydratase: CFBP5473_00485.
3. Phenylpyruvate <=> L-Phenylalanine. L-Phenylalanine + 2-Oxoglutarate <=> Phenylpyruvate + L-Glutamate (R00694, EC 2.6.1.1, 2.6.1.9). Catalysed by aspartate aminotransferase: CFBP5473_04960, CFBP5473_21675, CFBP5473_23540, CFBP5473_24710; histidinol-phosphate aminotransferase: CFBP5473_10350, CFBP5473_20045.

Methionine degradation (module M00035, partly present)
1. L-Methionine <=> S-Adenosyl-L-methionine. Orthophosphate + Diphosphate + S-Adenosyl-L-methionine <=> ATP + L-Methionine + H2O (R00177, EC 2.5.1.6). Catalysed by S-adenosylmethionine synthetase: CFBP5473_14145.
2. S-Adenosyl-L-methionine <=> S-Adenosyl-L-homocysteine. S-Adenosyl-L-methionine + DNA cytosine <=> S-Adenosyl-L-homocysteine + 5-Methylcytosine in DNA (R04858, EC 2.1.1.37). Catalysed by DNA (cytosine-5)-methyltransferase 1: CFBP5473_13645.
3. S-Adenosyl-L-homocysteine <=> L-Homocysteine. S-Adenosyl-L-homocysteine + H2O <=> Adenosine + L-Homocysteine (R00192, EC 3.13.2.1). Catalysed by adenosylhomocysteinase: CFBP5473_01090.
4. L-Serine + L-Homocysteine <=> L-Cystathionine. Reaction R01290. No gene is listed for this step.

CMP-KDO biosynthesis, ribulose-5P => CMP-KDO (module M00063, partly present)
1. D-Ribulose 5-phosphate <=> D-Arabinose 5-phosphate. D-Arabinose 5-phosphate <=> D-Ribulose 5-phosphate (R01530, EC 5.3.1.13). Catalysed by arabinose-5-phosphate isomerase: CFBP5473_03130.
2. D-Arabinose 5-phosphate <=> 3-Deoxy-D-manno-octulosonate 8-phosphate. 3-Deoxy-D-manno-octulosonate 8-phosphate + Orthophosphate <=> Phosphoenolpyruvate + D-Arabinose 5-phosphate + H2O (R03254, EC 2.5.1.55). Catalysed by 2-dehydro-3-deoxyphosphooctonate aldolase (KDO 8-P synthase): CFBP5473_08490.
3. 3-Deoxy-D-manno-octulosonate 8-phosphate <=> 3-Deoxy-D-manno-octulosonate. Reaction R03350. No gene is listed for this step.
4. 3-Deoxy-D-manno-octulosonate <=> CMP-3-deoxy-D-manno-octulosonate. CTP + 3-Deoxy-D-manno-octulosonate <=> Diphosphate + CMP-3-deoxy-D-manno-octulosonate (R03351, EC 2.7.7.38). Catalysed by 3-deoxy-manno-octulosonate cytidylyltransferase (CMP-KDO synthetase): CFBP5473_00480.

C1-unit interconversion, prokaryotes (module M00140, partly present)
1. Tetrahydrofolate <=> 5,10-Methylenetetrahydrofolate. Reaction R00945 (CFBP5473_20680), as in step 4 of module M00975.
2. 5,10-Methylenetetrahydrofolate <=> 5,10-Methenyltetrahydrofolate. 5,10-Methylenetetrahydrofolate + NADP+ <=> 5,10-Methenyltetrahydrofolate + NADPH (R01220, EC 1.5.1.5). Catalysed by methylenetetrahydrofolate dehydrogenase (NADP+) / methenyltetrahydrofolate cyclohydrolase: folD (CFBP5473_12705).
3. 5,10-Methenyltetrahydrofolate <=> 10-Formyltetrahydrofolate. 5,10-Methenyltetrahydrofolate + H2O <=> 10-Formyltetrahydrofolate + H+ (R01655, EC 3.5.4.9). Catalysed by methylenetetrahydrofolate dehydrogenase (NADP+) / methenyltetrahydrofolate cyclohydrolase: folD.
4. 10-Formyltetrahydrofolate <=> Tetrahydrofolate. Reaction R00943. No gene is listed for this step.

Isoleucine biosynthesis, pyruvate => 2-oxobutanoate (module M00535, partly present)
1. Pyruvate <=> (R)-2-Methylmalate. Reaction R07399. No gene is listed for this step.
2. (R)-2-Methylmalate <=> 2-Methylmaleate. (R)-2-Methylmalate <=> 2-Methylmaleate + H2O (R03896, EC 4.2.1.35). Catalysed by 3-isopropylmalate/(R)-2-methylmalate dehydratase large subunit: leuC; 3-isopropylmalate/(R)-2-methylmalate dehydratase small subunit: leuD.
3. 2-Methylmaleate <=> D-erythro-3-Methylmalate. 2-Methylmaleate + H2O <=> D-erythro-3-Methylmalate (R03898, EC 4.2.1.35). Catalysed by 3-isopropylmalate/(R)-2-methylmalate dehydratase large subunit: leuC; 3-isopropylmalate/(R)-2-methylmalate dehydratase small subunit: leuD.
4. D-erythro-3-Methylmalate <=> 2-Oxobutanoate. 2-Oxobutanoate + CO2 + NADH + H+ <=> D-erythro-3-Methylmalate + NAD+ (R00994, EC 1.1.1.85). Catalysed by 3-isopropylmalate dehydrogenase: leuB.

UDP-MurNAc biosynthesis, anhMurNAc => UDP-MurNAc (module M00996, partly present)
1. 1,6-Anhydro-N-acetyl-beta-muramate <=> N-Acetylmuramic acid 6-phosphate. ATP + 1,6-Anhydro-N-acetyl-beta-muramate + H2O <=> ADP + N-Acetylmuramic acid 6-phosphate (R12755, EC 2.7.1.170). Catalysed by anhydro-N-acetylmuramic acid kinase: CFBP5473_07090.
2. N-Acetylmuramic acid 6-phosphate <=> N-Acetylmuramate. Reaction R11785. No gene is listed for this step.
3. N-Acetylmuramate <=> N-Acetylmuramic acid alpha-1-phosphate. N-Acetylmuramate + ATP <=> N-Acetylmuramic acid alpha-1-phosphate + ADP (R11024, EC 2.7.1.221). Catalysed by N-acetylmuramate 1-kinase: tsaE (CFBP5473_01100).
4. N-Acetylmuramic acid alpha-1-phosphate <=> UDP-N-acetylmuramate. N-Acetylmuramic acid alpha-1-phosphate + UTP <=> UDP-N-acetylmuramate + Diphosphate (R11025, EC 2.7.7.99). Catalysed by N-acetyl-alpha-D-muramate 1-phosphate uridylyltransferase: CFBP5473_01105.

C10-C20 isoprenoid biosynthesis, bacteria (module M00364, partly present)
1. Dimethylallyl diphosphate + Isopentenyl diphosphate <=> Geranyl diphosphate. Dimethylallyl diphosphate + Isopentenyl diphosphate <=> Diphosphate + Geranyl diphosphate (R01658, EC 2.5.1.1). Catalysed by farnesyl diphosphate synthase: CFBP5473_01890.
2. Geranyl diphosphate + Isopentenyl diphosphate <=> trans,trans-Farnesyl diphosphate. Geranyl diphosphate + Isopentenyl diphosphate <=> Diphosphate + trans,trans-Farnesyl diphosphate (R02003, EC 2.5.1.10). Catalysed by farnesyl diphosphate synthase: CFBP5473_01890.
3. trans,trans-Farnesyl diphosphate + Isopentenyl diphosphate <=> Geranylgeranyl diphosphate. Reaction R02061. No gene is listed for this step.

Glycogen degradation, glycogen => glucose-6P (module M00855, partly present)
1. Starch <=> D-Glucose 1-phosphate. Starch + Orthophosphate <=> Amylose + D-Glucose 1-phosphate (R02111, EC 2.4.1.1). Catalysed by glycogen phosphorylase: CFBP5473_03035; glycogen debranching enzyme: glgX (CFBP5473_03010).
2. D-Glucose 1-phosphate <=> D-Glucose 6-phosphate (R08639, EC 5.4.2.2). Catalysed by phosphoglucomutase: CFBP5473_03015.

Dimethylsulfoniopropionate (DMSP) degradation, demethylation pathway, DMSP => methanethiol (module M00990, partly present)
1. S,S-Dimethyl-beta-propiothetin <=> 3-(Methylthio)propanoate. Reaction R10333. No gene is listed for this step.
2. 3-(Methylthio)propanoate <=> 3-(Methylthio)propanoyl-CoA. Reaction R10820. No gene is listed for this step.
3. 3-(Methylthio)propanoyl-CoA <=> 3-(Methylthio)acryloyl-CoA. 3-(Methylthio)propanoyl-CoA + Acceptor <=> 3-(Methylthio)acryloyl-CoA + Reduced acceptor (R11130, EC 1.3.99.41). Catalysed by 3-(methylsulfanyl)propanoyl-CoA dehydrogenase: CFBP5473_12010, CFBP5473_13460.
4. 3-(Methylthio)acryloyl-CoA <=> Methanethiol + Acetaldehyde. 3-(Methylthio)acryloyl-CoA + 2 H2O <=> Acetaldehyde + Methanethiol + CoA + CO2 (R10936, EC 4.2.1.155). Catalysed by (methylthio)acryloyl-CoA hydratase: CFBP5473_16040.

Further reactions
3-Hydroxypropionyl-CoA <=> Propenoyl-CoA. 3-Hydroxypropionyl-CoA <=> Propenoyl-CoA + H2O (R03045, EC 4.2.1.17). Catalysed by enoyl-CoA hydratase: CFBP5473_14350; 3-hydroxyacyl-CoA dehydrogenase / enoyl-CoA hydratase / 3-hydroxybutyryl-CoA epimerase: CFBP5473_13450.
3-Methylfumaryl-CoA <=> (3S)-Citramalyl-CoA. 3-Methylfumaryl-CoA + H2O <=> (3S)-Citramalyl-CoA (R09282, EC 4.2.1.153). Catalysed by 3-methylfumaryl-CoA hydratase: CFBP5473_24785.
7,9,12-Octaketide intermediate 3 <=> Octaketide bicyclic intermediate. 7,9,12-Octaketide intermediate 3 <=> Octaketide bicyclic intermediate + H2O (R09305, EC 4.-.-.-). Catalysed by cyclase: CFBP5473_05605.
Catechol <=> 2-Hydroxymuconate semialdehyde. Catechol + Oxygen <=> 2-Hydroxymuconate semialdehyde (R00816, EC 1.13.11.2). Catalysed by catechol 2,3-dioxygenase: CFBP5473_11085, CFBP5473_11625.
4-Methylcatechol <=> 2-Hydroxy-5-methyl-cis,cis-muconic semialdehyde. 4-Methylcatechol + Oxygen <=> 2-Hydroxy-5-methyl-cis,cis-muconic semialdehyde (R05295, EC 1.13.11.2). Catalysed by catechol 2,3-dioxygenase: CFBP5473_11085, CFBP5473_11625.
Pyruvate <=> Oxaloacetate. ATP + Pyruvate + HCO3- <=> ADP + Orthophosphate + Oxaloacetate (R00344, EC 6.4.1.1). Catalysed by pyruvate carboxylase: pyc (CFBP5473_01765).
Acetoacetyl-CoA <=> (R)-3-Hydroxybutanoyl-CoA. (R)-3-Hydroxybutanoyl-CoA + NADP+ <=> Acetoacetyl-CoA + NADPH + H+ (R01977, EC 1.1.1.36). Catalysed by acetoacetyl-CoA reductase: phbB (CFBP5473_01545).
(2S)-Ethylmalonyl-CoA <=> (2R)-Ethylmalonyl-CoA (R09979, EC 5.1.99.1). Catalysed by methylmalonyl-CoA/ethylmalonyl-CoA epimerase: mce.
2-Oxoglutarate <=> L-Glutamate. L-Glutamate + NADP+ + H2O <=> 2-Oxoglutarate + Ammonia + NADPH + H+ (R00248, EC 1.4.1.13). Catalysed by glutamate synthase (NADPH) large chain: gltB (CFBP5473_03175); glutamate synthase (NADPH) small chain: CFBP5473_03160.
5'-Methylthioadenosine <=> 5-Methylthio-D-ribose. 5'-Methylthioadenosine + H2O <=> Adenine + 5-Methylthio-D-ribose (R01401, EC 3.2.2.9). Catalysed by adenosylhomocysteine nucleosidase: CFBP5473_18445.
5'-Methylthioadenosine <=> S-Methyl-5-thio-D-ribose 1-phosphate. 5'-Methylthioadenosine + Orthophosphate <=> Adenine + S-Methyl-5-thio-D-ribose 1-phosphate (R01402, EC 2.4.2.28). Catalysed by purine-nucleoside/S-methyl-5'-thioadenosine phosphorylase / adenosine deaminase: pgeF.
2-Hydroxy-3-keto-5-methylthiopentenyl-1-phosphate <=> 1,2-Dihydroxy-5-(methylthio)pent-1-en-3-one. 2-Hydroxy-3-keto-5-methylthiopentenyl-1-phosphate + H2O <=> 1,2-Dihydroxy-5-(methylthio)pent-1-en-3-one + Orthophosphate (R07394, EC 3.1.3.87). Catalysed by 2-hydroxy-3-keto-5-methylthiopentenyl-1-phosphate phosphatase: CFBP5473_22365.
Geranylgeranyl diphosphate <=> Prephytoene diphosphate. 2 Geranylgeranyl diphosphate <=> Diphosphate + Prephytoene diphosphate (R02065, EC 2.5.1.32). Catalysed by 15-cis-phytoene synthase: CFBP5473_08645.
Prephytoene diphosphate <=> 15-cis-Phytoene. Prephytoene diphosphate <=> Diphosphate + 15-cis-Phytoene (R04218, EC 2.5.1.32). Catalysed by 15-cis-phytoene synthase: CFBP5473_08645.
(5S,6S)-6-Amino-5-hydroxycyclohexa-1,3-diene-1-carboxylate <=> (1R,6S)-6-Amino-5-oxocyclohex-2-ene-1-carboxylate (R09707, EC 5.3.3.17). Catalysed by trans-2,3-dihydro-3-hydroxyanthranilate isomerase: CFBP5473_07330.
D-Lysine <=> 6-Amino-2-oxohexanoate (R13034). Catalysed by D-lysine oxidase: CFBP5473_00145.
L-Pipecolate <=> (S)-2,3,4,5-Tetrahydropyridine-2-carboxylate. (S)-2,3,4,5-Tetrahydropyridine-2-carboxylate <=> L-Pipecolate (R08414). Catalysed by L-pipecolate oxidase: CFBP5473_02540.
L-2-Aminoadipate 6-semialdehyde <=> L-2-Aminoadipate (R13037). Catalysed by L-aminoadipate-semialdehyde dehydrogenase: CFBP5473_18825.
Hydroxypyruvate <=> D-Glycerate. D-Glycerate + NAD+ <=> Hydroxypyruvate + NADH + H+ (R01388, EC 1.1.1.26, 1.1.1.81). Catalysed by glyoxylate reductase: CFBP5473_00260; glyoxylate/hydroxypyruvate reductase: CFBP5473_17625.
D-Glycerate <=> 2-Phospho-D-glycerate. D-Glycerate + ATP <=> 2-Phospho-D-glycerate + ADP (R08572, EC 2.7.1.165). Catalysed by glycerate 2-kinase: CFBP5473_08855, CFBP5473_24320, CFBP5473_24520.
2-Phosphoglycolate <=> Glycolate. 2-Phosphoglycolate + H2O <=> Glycolate + Orthophosphate (R01334, EC 3.1.3.18). Catalysed by phosphoglycolate phosphatase: CFBP5473_06715, CFBP5473_08000, CFBP5473_12315.
Glycolate + Oxygen <=> Glyoxylate + Hydrogen peroxide (R00475, EC 1.1.3.15). Catalysed by glycolate dehydrogenase FAD-linked subunit: CFBP5473_12485; glycolate dehydrogenase FAD-binding subunit: glcE (CFBP5473_12475); glycolate dehydrogenase iron-sulfur subunit: glcF (CFBP5473_12470).
Hydroxypyruvate <=> D-Glycerate. D-Glycerate + NADP+ <=> Hydroxypyruvate + NADPH + H+ (R01392, EC 1.1.1.79, 1.1.1.81). Catalysed by glyoxylate/hydroxypyruvate reductase: CFBP5473_17625.
Demethylmenaquinol <=> Menaquinol. Demethylmenaquinol + S-Adenosyl-L-methionine <=> Menaquinol + S-Adenosyl-L-homocysteine (R09736, EC 2.1.1.163). Catalysed by demethylmenaquinone methyltransferase / 2-methoxy-6-polyprenyl-1,4-benzoquinol methylase: ubiE.
Xylitol <=> D-Xylulose. Xylitol + NAD+ <=> D-Xylulose + NADH + H+ (R01896, EC 1.1.1.9). Catalysed by D-xylulose reductase: CFBP5473_20840.
D-Xylulose <=> D-Xylulose 5-phosphate. ATP + D-Xylulose <=> ADP + D-Xylulose 5-phosphate (R01639, EC 2.7.1.17). Catalysed by xylulokinase: xylB (CFBP5473_02790).
trans-Cinnamate <=> cis-3-(3-Carboxyethenyl)-3,5-cyclohexadiene-1,2-diol. trans-Cinnamate + Oxygen + NADH + H+ <=> cis-3-(3-Carboxyethenyl)-3,5-cyclohexadiene-1,2-diol + NAD+ (R06783, EC 1.14.12.19). Catalysed by 3-phenylpropionate/trans-cinnamate dioxygenase ferredoxin reductase component: CFBP5473_10340.
Coproporphyrin III <=> Fe-coproporphyrin III. Fe-coproporphyrin III + 2 H+ <=> Coproporphyrin III + Fe2+ (R11329, EC 4.99.1.9). Catalysed by protoporphyrin/coproporphyrin ferrochelatase: CFBP5473_03110.
Nicotinate D-ribonucleotide <=> Deamino-NAD+. ATP + Nicotinate D-ribonucleotide <=> Diphosphate + Deamino-NAD+ (R03005, EC 2.7.7.18). Catalysed by nicotinate-nucleotide adenylyltransferase: CFBP5473_01590.
Deamino-NAD+ <=> NAD+. ATP + Deamino-NAD+ + Ammonia <=> AMP + Diphosphate + NAD+ (R00189, EC 6.3.1.5). Catalysed by NAD+ synthase: CFBP5473_08575.
(Z)-But-2-ene-1,2,3-tricarboxylate <=> (2S,3R)-3-Hydroxybutane-1,2,3-tricarboxylate. (2S,3R)-3-Hydroxybutane-1,2,3-tricarboxylate <=> (Z)-But-2-ene-1,2,3-tricarboxylate + H2O (R04425, EC 4.2.1.99). Catalysed by aconitate hydratase A / 2-methylisocitrate dehydratase: acnA.
Oxaloacetate <=> Phosphoenolpyruvate. ATP + Oxaloacetate <=> ADP + Phosphoenolpyruvate + CO2 (R00341, EC 4.1.1.49). Catalysed by phosphoenolpyruvate carboxykinase (ATP): CFBP5473_01060.
L-Galactose <=> L-Galactono-1,4-lactone. L-Galactose + NAD+ <=> L-Galactono-1,4-lactone + NADH + H+ (R07675, EC 1.1.1.122). Catalysed by D-threo-aldose 1-dehydrogenase: CFBP5473_01320.
Oxaloacetate <=> L-Aspartate. L-Aspartate + 2-Oxoglutarate <=> Oxaloacetate + L-Glutamate (R00355, EC 2.6.1.1). Catalysed by aspartate aminotransferase: CFBP5473_04960, CFBP5473_21675, CFBP5473_23540, CFBP5473_24710.
Glycine <=> 5-Aminolevulinate. Succinyl-CoA + Glycine <=> 5-Aminolevulinate + CoA + CO2 (R00830, EC 2.3.1.37). Catalysed by 5-aminolevulinate synthase: hemA (CFBP5473_02350).
Sirohydrochlorin <=> Siroheme. Siroheme + 2 H+ <=> Fe2+ + Sirohydrochlorin (R02864, EC 4.99.1.4). Catalysed by uroporphyrin-III C-methyltransferase / precorrin-2 dehydrogenase / sirohydrochlorin ferrochelatase: cobA.
N-Acetyl-L-citrulline <=> L-Citrulline. N-Acetyl-L-citrulline + H2O <=> Acetate + L-Citrulline (R09107, EC 3.5.1.16). Catalysed by acetylornithine deacetylase: CFBP5473_14800.
Anthraniloyl-CoA <=> 2-Methylquinolin-4-ol. Anthraniloyl-CoA + 2 Malonyl-CoA <=> 2-Methylquinolin-4-ol + 3 CO2 + 3 CoA (R12049, EC 2.3.1.-). Catalysed by acyl carrier protein: CFBP5473_09890, CFBP5473_22595.
